One subsystem of GCA_042849935.1 (dienerlab/2026_strain_course), a genome-scale metabolic model of an organism or community that the file does not name: 37 reactions and 19 genes.

reaction | equation | compartment | EC | gene rule | PMID
2-phospho-D-glycerate hydro-lyase (phosphoenolpyruvate-forming) | 2-Phospho-D-glycerate <=> H2O + Phosphoenolpyruvate | cytosol | 4.2.1.11 | BAABZL010000001_1_1846 | -
ATP:pyruvate 2-O-phosphotransferase | H+ + ADP + Phosphoenolpyruvate => Pyruvate + ATP | cytosol | 2.7.1.40 | BAABZL010000001_1_1142 | -
GTP:pyruvate 2-O-phosphotransferase | H+ + Phosphoenolpyruvate + GDP => Pyruvate + GTP | cytosol | 2.7.1.40 | BAABZL010000001_1_1142 | -
CTP:pyruvate 2-O-phosphotransferase | H+ + Phosphoenolpyruvate + CDP => Pyruvate + CTP | cytosol | 2.7.1.40 | BAABZL010000001_1_1142 | -
CTP:D-fructose-6-phosphate 1-phosphotransferase | CTP + D-fructose-6-phosphate => H+ + CDP + D-fructose-1,6-bisphosphate | cytosol | 2.7.1.11 | BAABZL010000001_1_133 or BAABZL010000001_1_2512 | -
D-fructose-1,6-bisphosphate D-glyceraldehyde-3-phosphate-lyase (glycerone-phosphate-forming) | D-fructose-1,6-bisphosphate <=> Glycerone-phosphate + Glyceraldehyde3-phosphate | cytosol | 4.1.2.13 | BAABZL010000001_1_1522 or BAABZL010000001_1_2996 or BAABZL010000001_1_3318 or BAABZL010000001_1_4569 or BAABZL010000001_1_626 | -
D-glyceraldehyde-3-phosphate aldose-ketose-isomerase | Glyceraldehyde3-phosphate <=> Glycerone-phosphate | cytosol | 5.3.1.1 | BAABZL010000001_1_3784 | -
Sedoheptulose 1,7-bisphosphate D-glyceraldehyde-3-phosphate-lyase | Sedoheptulose 1,7-bisphosphate <=> Glycerone-phosphate + D-Erythrose4-phosphate | cytosol | 4.1.2.13 | BAABZL010000001_1_1522 or BAABZL010000001_1_2996 or BAABZL010000001_1_3318 or BAABZL010000001_1_4569 or BAABZL010000001_1_626 | -
D-Fructose 1-phosphate D-glyceraldehyde-3-phosphate-lyase | D-fructose-1-phosphate <=> Glycerone-phosphate + D-Glyceraldehyde | cytosol | 4.1.2.13 | BAABZL010000001_1_1522 or BAABZL010000001_1_2996 or BAABZL010000001_1_3318 or BAABZL010000001_1_4569 or BAABZL010000001_1_626 | -
beta-D-fructose-1,6-bisphosphate D-glyceraldehyde-3-phosphate-lyase (glycerone-phosphate-forming) | 1,6-di-O-phosphonato-beta-D-fructofuranose <=> Glycerone-phosphate + Glyceraldehyde3-phosphate | cytosol | 4.1.2.13 | BAABZL010000001_1_1522 or BAABZL010000001_1_2996 or BAABZL010000001_1_3318 or BAABZL010000001_1_4569 or BAABZL010000001_1_626 | -
D-glyceraldehyde 3-phosphate:NADP+ oxidoreductase | H2O + NADP + Glyceraldehyde3-phosphate => 2 H+ + NADPH + 3-Phosphoglycerate | cytosol | 1.2.1.9 | BAABZL010000001_1_3735 or BAABZL010000001_1_5798 | -
ATP:3-phospho-D-glycerate 1-phosphotransferase | ATP + 3-Phosphoglycerate <=> ADP + 1,3-Bisphospho-D-glycerate | cytosol | 2.7.2.3 | BAABZL010000001_1_3785 | -
D-Glyceraldehyde-3-phosphate:NAD+ oxidoreductase(phosphorylating) | Phosphate + NAD + Glyceraldehyde3-phosphate <=> H+ + NADH + 1,3-Bisphospho-D-glycerate | cytosol | 1.2.1.12 | BAABZL010000001_1_3786 | -
2-Phospho-D-glycerate 2,3-phosphomutase | 2-Phospho-D-glycerate <=> 3-Phosphoglycerate | cytosol | 5.4.2.12 | BAABZL010000001_1_3783 | -
CTP:Sedoheptulose 7-phosphate 1-phosphotransferase | CTP + Sedoheptulose7-phosphate => H+ + CDP + Sedoheptulose 1,7-bisphosphate | cytosol | 2.7.1.11 | BAABZL010000001_1_133 or BAABZL010000001_1_2512 | -
CTP:D-Tagatose 6-phosphate 1-phosphotransferase | CTP + D-Tagatose 6-phosphate => H+ + CDP + D-Tagatose 1,6-biphosphate | cytosol | 2.7.1.11 | BAABZL010000001_1_133 or BAABZL010000001_1_2512 | -
CTP:D-fructose-6-phosphate 1-phosphotransferase | CTP + 6-O-phosphonato-beta-D-fructofuranose => H+ + CDP + 1,6-di-O-phosphonato-beta-D-fructofuranose | cytosol | 2.7.1.11 | BAABZL010000001_1_133 or BAABZL010000001_1_2512 | -
UTP:pyruvate 2-O-phosphotransferase | H+ + UDP + Phosphoenolpyruvate => Pyruvate + UTP | cytosol | 2.7.1.40 | BAABZL010000001_1_1142 | -
UTP:D-fructose-6-phosphate 1-phosphotransferase | UTP + D-fructose-6-phosphate => H+ + UDP + D-fructose-1,6-bisphosphate | cytosol | 2.7.1.11 | BAABZL010000001_1_133 or BAABZL010000001_1_2512 | -
UTP:Sedoheptulose 7-phosphate 1-phosphotransferase | UTP + Sedoheptulose7-phosphate => H+ + UDP + Sedoheptulose 1,7-bisphosphate | cytosol | 2.7.1.11 | BAABZL010000001_1_133 or BAABZL010000001_1_2512 | -
UTP:D-Tagatose 6-phosphate 1-phosphotransferase | UTP + D-Tagatose 6-phosphate => H+ + UDP + D-Tagatose 1,6-biphosphate | cytosol | 2.7.1.11 | BAABZL010000001_1_133 or BAABZL010000001_1_2512 | -
UTP:D-fructose-6-phosphate 1-phosphotransferase | UTP + 6-O-phosphonato-beta-D-fructofuranose => H+ + UDP + 1,6-di-O-phosphonato-beta-D-fructofuranose | cytosol | 2.7.1.11 | BAABZL010000001_1_133 or BAABZL010000001_1_2512 | -
ITP:pyruvate 2-O-phosphotransferase | H+ + Phosphoenolpyruvate + IDP => Pyruvate + ITP | cytosol | 2.7.1.40 | BAABZL010000001_1_1142 | -
ITP:D-fructose-6-phosphate 1-phosphotransferase | ITP + D-fructose-6-phosphate => H+ + IDP + D-fructose-1,6-bisphosphate | cytosol | 2.7.1.11 | BAABZL010000001_1_133 or BAABZL010000001_1_2512 | -
ITP:Sedoheptulose 7-phosphate 1-phosphotransferase | ITP + Sedoheptulose7-phosphate => H+ + IDP + Sedoheptulose 1,7-bisphosphate | cytosol | 2.7.1.11 | BAABZL010000001_1_133 or BAABZL010000001_1_2512 | -
ITP:D-Tagatose 6-phosphate 1-phosphotransferase | ITP + D-Tagatose 6-phosphate => H+ + IDP + D-Tagatose 1,6-biphosphate | cytosol | 2.7.1.11 | BAABZL010000001_1_133 or BAABZL010000001_1_2512 | -
ITP:D-fructose-6-phosphate 1-phosphotransferase | ITP + 6-O-phosphonato-beta-D-fructofuranose => H+ + IDP + 1,6-di-O-phosphonato-beta-D-fructofuranose | cytosol | 2.7.1.11 | BAABZL010000001_1_133 or BAABZL010000001_1_2512 | -
dATP:pyruvate 2-O-phosphotransferase | H+ + Phosphoenolpyruvate + dADP => Pyruvate + dATP | cytosol | 2.7.1.40 | BAABZL010000001_1_1142 | -
dGTP:pyruvate 2-O-phosphotransferase | H+ + Phosphoenolpyruvate + dGDP => Pyruvate + dGTP | cytosol | 2.7.1.40 | BAABZL010000001_1_1142 | -
NTP:pyruvate O2-phosphotransferase | H+ + Phosphoenolpyruvate + NDP => Pyruvate + NTP | cytosol | 2.7.1.40 | BAABZL010000001_1_1142 | -
ATP:D-fructose-6-phosphate 1-phosphotransferase | ATP + D-fructose-6-phosphate => H+ + ADP + D-fructose-1,6-bisphosphate | cytosol | 2.7.1.11 | BAABZL010000001_1_133 or BAABZL010000001_1_2512 | -
diphosphate:D-fructose-6-phosphate 1-phosphotransferase | PPi + D-fructose-6-phosphate => Phosphate + H+ + D-fructose-1,6-bisphosphate | cytosol | 2.7.1.90 | BAABZL010000001_1_133 or BAABZL010000001_1_1671 or BAABZL010000001_1_2512 or BAABZL010000001_1_3271 or BAABZL010000001_1_3277 or BAABZL010000001_1_4570 | -
ATP:Sedoheptulose 7-phosphate 1-phosphotransferase | ATP + Sedoheptulose7-phosphate => H+ + ADP + Sedoheptulose 1,7-bisphosphate | cytosol | 2.7.1.11 | BAABZL010000001_1_133 or BAABZL010000001_1_2512 | -
ATP:D-tagatose-6-phosphate 1-phosphotransferase | ATP + D-Tagatose 6-phosphate => H+ + ADP + D-Tagatose 1,6-biphosphate | cytosol | 2.7.1.11 | BAABZL010000001_1_133 or BAABZL010000001_1_2512 | -
3-Phospho-D-erythronate hydro-lyase | 3-Phospho-D-erythronate <=> H2O + Phosphoenol-4-deoxy-3-tetrulosonate | cytosol | 4.2.1.11 | BAABZL010000001_1_1846 | -
diphosphate:beta-D-fructose-6-phosphate 1-phosphotransferase | PPi + 6-O-phosphonato-beta-D-fructofuranose => Phosphate + H+ + 1,6-di-O-phosphonato-beta-D-fructofuranose | cytosol | 2.7.1.90 | BAABZL010000001_1_133 or BAABZL010000001_1_1671 or BAABZL010000001_1_2512 or BAABZL010000001_1_3271 or BAABZL010000001_1_3277 or BAABZL010000001_1_4570 | -
ATP:D-fructose-6-phosphate 1-phosphotransferase | ATP + 6-O-phosphonato-beta-D-fructofuranose => H+ + ADP + 1,6-di-O-phosphonato-beta-D-fructofuranose | cytosol | 2.7.1.11 | BAABZL010000001_1_133 or BAABZL010000001_1_2512 | -

Genes: BAABZL010000001_1_1142, BAABZL010000001_1_1846, BAABZL010000001_1_133, BAABZL010000001_1_2512, BAABZL010000001_1_1671, BAABZL010000001_1_3271, BAABZL010000001_1_3277, BAABZL010000001_1_4570, BAABZL010000001_1_3784, BAABZL010000001_1_3735, BAABZL010000001_1_5798, BAABZL010000001_1_3786, BAABZL010000001_1_1522, BAABZL010000001_1_2996, BAABZL010000001_1_3318, BAABZL010000001_1_4569, BAABZL010000001_1_626, BAABZL010000001_1_3785, BAABZL010000001_1_3783

Subsystem: glycolysis IV (plant cytosol)